Heavy Metal Tolerance in an organism or community that the file does not name
Subsystem of SRR9220244.asm1 (Gibbons-Lab/2021_microbiome_course_data), a genome-scale metabolic model of an organism or community that the file does not name. It holds 6 reactions and 3 genes.
The model file names no subsystems; reactions are grouped by the subsystem or pathway that their identifiers have in BiGG, VMH, KEGG or MetaCyc, so a group may be only a fragment of its pathway.

- Arsenite [cytosol] + H+ [periplasm] -> Arsenite [periplasm] + H+ [cytosol]. Arsenite transporter via proton antiport  periplasm, encoded by k141_182_178.
- Cadmium [cytosol] + H+ [periplasm] -> Cadmium [extracellular space] + H+ [cytosol]. Cadmium  Cd2  transport out via proton antiport  cytosolexternal, encoded by k141_173_7.
- Cadmium [periplasm] + H+ [periplasm] -> Cadmium [extracellular space] + H+ [cytosol]. Cadmium  Cd2  transport out via proton antiport  periplasmexternal, encoded by k141_173_7.
- Copper [cytosol] + H+ [periplasm] + Potassium [periplasm] -> Copper [periplasm] + H+ [cytosol] + Potassium [cytosol]. Copper  Cu2  transport out via proton antiport  periplasm, encoded by k141_197_129.
- H+ [periplasm] + Zinc [cytosol] -> H+ [cytosol] + Zinc [extracellular space]. Zinc  Zn2  transport out via proton antiport  cytosolexternal, encoded by k141_173_7.
- H+ [periplasm] + Zinc [periplasm] -> H+ [cytosol] + Zinc [extracellular space]. Zinc  Zn2  transport out via proton antiport  periplasmexternal, encoded by k141_173_7.